Glutathione metabolism in Roseburia intestinalis
Subsystem of Roseburia_intestinalis_L1-82_fna_assembly_RAST_fbamodel_SEED_model (hzauzqy/Exogenous-Nutrients), a genome-scale metabolic model of Roseburia intestinalis. It holds 3 reactions and 4 genes.
The model file names no subsystems; reactions are grouped by the subsystem or pathway that their identifiers have in BiGG, VMH, KEGG or MetaCyc, so a group may be only a fragment of its pathway.

1. L cysteinylglycine dipeptidase, EC 3.4.11.1, 3.4.11.2, 3.4.11.23
   H2O + Cys-Gly <=> Glycine + L-Cysteine  (cytosol_0)
   Genes: COBRAProtein192 or COBRAProtein191

2. glutathione gamma glutamylaminopeptidase, EC 2.3.2.2, 3.4.19.13
   L-Glutamate + Cys-Gly => H2O + GSH  (cytosol_0)
   Genes: unknown gene

3. Glutathione:hydrogen-peroxide oxidoreductase, EC 1.11.1.9
   H2O2 + 2 GSH => 2 H2O + Oxidized glutathione  (cytosol_0)
   Genes: COBRAProtein615 or COBRAProtein616